One subsystem of AGORA2 Escherichia coli 2733950, a genome-scale metabolic model of Escherichia coli 2733950, version 2.01: 32 reactions and 35 genes.

- 2 isobutyryl-CoA(4-) + O2 => 2 2-Methylprop-2-enoyl-CoA + 2 Water in the cytosol. acyl-CoA dehydrogenase (Isobutiryl-CoA) (EC 1.3.8.1), encoded by EC2733950_RS03170. MetaNetX MNXR428.
- L-leucine <=> (3R)-beta-Leucine in the cytosol. (2S)-alpha-Leucine 2,3-aminomutase, encoded by EC2733950_RS13960.
- (R)-2,3-Dihydroxy-3-methylbutanoate => 3-methyl-2-oxobutanoate + Water in the cytosol. dihydroxy-acid dehydratase (2,3-dihydroxy-3-methylbutanoate) (EC 4.2.1.9), encoded by 1125635.3.4388.peg. MetaNetX MNXR68691.
- 3-Carboxy-3-hydroxy-4-methylpentanoate + Coenzyme A + proton <=> 3-methyl-2-oxobutanoate + Acetyl-CoA + Water in the cytosol. 3-methyl-2-oxobutanoate synthase (EC 2.3.3.13, 4.1.3.12), encoded by 1125635.3.443.peg. MetaNetX MNXR3135.
- 2-Oxoglutarate + L-valine <=> 3-methyl-2-oxobutanoate + L-glutamate in the cytosol. Valine Transaminase (EC 2.6.1.42, 2.6.1.6), encoded by 1125635.3.4387_18.peg. KEGG R01214; MetaNetX MNXR96230.
- Pyruvate + L-valine <=> 3-methyl-2-oxobutanoate + L-alanine in the cytosol. Valine-pyruvate aminotransferase, reversible (EC 2.6.1.66), encoded by 1125635.3.4171.peg. MetaNetX MNXR5342.
- 2-Oxoglutarate + L-isoleucine <=> 3-methyl-2-oxopentanoate + L-glutamate in the cytosol. Isoleucine Transaminase (EC 2.6.1.42), encoded by 1125635.3.4387_18.peg. Rhea 24804; KEGG R02199; MetaNetX MNXR96228.
- 3-methyl-2-oxopentanoate + Coenzyme A + Nicotinamide adenine dinucleotide => 2-methylbutanoyl-CoA(4-) + Carbon dioxide + Nicotinamide adenine dinucleotide - reduced in the cytosol. 2-oxoisovalerate dehydrogenase (acylating; 3-methyl-2-oxopentanoate) (EC 1.2.1.25), no gene assigned. MetaNetX MNXR79602.
- 2 2-methylbutanoyl-CoA(4-) + O2 => 2 2-methylcrotonoyl-CoA(4-) + 2 Water in the cytosol. (S)-2-methylbutanoyl-CoA:oxygen 2,3-oxidoreductase (EC 1.3.8.1), encoded by EC2733950_RS03170. MetaNetX MNXR79601.
- 2-Oxoglutarate + L-leucine <=> 4-methyl-2-oxopentanoate + L-glutamate in the cytosol. Leucine Transaminase (EC 2.6.1.42, 2.6.1.6, 2.6.1.67), encoded by 1125635.3.4387_18.peg. Rhea 18324; KEGG R01090; MetaNetX MNXR96229.
- 4-methyl-2-oxopentanoate + Coenzyme A + Nicotinamide adenine dinucleotide <=> Carbon dioxide + Isovaleryl-CoA + Nicotinamide adenine dinucleotide - reduced in the cytosol. 2-oxoisovalerate dehydrogenase (acylating; 4-methyl-2-oxopentaoate) (EC 1.2.1.25), no gene assigned. MetaNetX MNXR3955.
- Flavin adenine dinucleotide oxidized + Isovaleryl-CoA <=> 3-methylbut-2-enoyl-CoA(4-) + Flavin adenine dinucleotide reduced in the cytosol. 3-Methylbutanoyl-CoA:(acceptor) 2,3-oxidoreductase (EC 1.3.8.4), encoded by WP_001490473.1. MetaNetX MNXR81484.
- 3-hydroxy-2-methylpropanoate + Nicotinamide adenine dinucleotide => 2-methyl-3-oxopropanoate + proton + Nicotinamide adenine dinucleotide - reduced in the cytosol. 3 hydroxyisobutyrate dehydrogenase (EC 1.1.1.31), encoded by EC2733950_RS22565 or EC2733950_RS14355. MetaNetX MNXR2960.
- D-erythro-3-Methylmalate + Nicotinamide adenine dinucleotide => 2-Oxobutanoate + Carbon dioxide + Nicotinamide adenine dinucleotide - reduced in the cytosol. (2R,3S)-3-methylmalate:NAD+ oxidoreductase, encoded by 1125635.3.442.peg.
- 2-Oxobutanoate + Hydroxy ethyl Thiamin diphosphate <=> (S)-2-Aceto-2-hydroxybutanoate + Thiamine diphosphate in the cytosol. (S)-2-Aceto-2-hydroxybutanoate pyruvate-lyase (carboxylating) (EC 2.2.1.6), encoded by 1125635.3.4290_7.peg or 1125635.3.4291_6.peg or 1125635.3.4385_6.peg or 1125635.3.4386_7.peg or 1125635.3.447_6.peg or 1125635.3.448_7.peg. MetaNetX MNXR79679.
- (S)-2-Aceto-2-hydroxybutanoate <=> (R)-3-Hydroxy-3-methyl-2-oxopentanoate in the cytosol. (S)-2-Aceto-2-hydroxybutanoate isomerase (EC 1.1.1.86, 5.4.99.3), encoded by (WP_000024939.1 or EC2733950_RS22190) or (WP_000024939.1 or EC2733950_RS22190). MetaNetX MNXR76597.
- (R)-2,3-Dihydroxy-3-methylpentanoate + Nicotinamide adenine dinucleotide phosphate <=> (R)-3-Hydroxy-3-methyl-2-oxopentanoate + proton + Nicotinamide adenine dinucleotide phosphate - reduced in the cytosol. (R)-2,3-Dihydroxy-3-methylpentanoate:NADP+ oxidoreductase (EC 1.1.1.86), encoded by (WP_000024939.1 or EC2733950_RS22190) or (WP_000024939.1 or EC2733950_RS22190). MetaNetX MNXR83171.
- (S)-2-Aceto-2-hydroxybutanoate + proton + Nicotinamide adenine dinucleotide phosphate - reduced <=> (R)-2,3-Dihydroxy-3-methylpentanoate + Nicotinamide adenine dinucleotide phosphate in the cytosol. ketol-acid reductoisomerase (2-Acetolactate) (EC 1.1.1.86), encoded by 1125635.3.4391.peg.
- (R)-2,3-Dihydroxy-3-methylpentanoate => 3-methyl-2-oxopentanoate + Water in the cytosol. Dihydroxy-acid dehydratase (2,3-dihydroxy-3-methylpentanoate) (EC 4.2.1.9), encoded by 1125635.3.4388.peg. MetaNetX MNXR79704.
- proton + Pyruvate + Thiamine diphosphate => Carbon dioxide + Hydroxy ethyl Thiamin diphosphate in the cytosol. pyruvatethiamin diphosphate acetaldehydetransferase (EC 2.2.1.6), encoded by ((EC2733950_RS21645 or EC2733950_RS02300 or EC2733950_RS22160) and (EC2733950_RS02305 or EC2733950_RS21640 or EC2733950_RS22165 or WP_001300383.1)) or EC2733950_RS02505. MetaNetX MNXR73600.
- (S)-2-Acetolactate + Thiamine diphosphate <=> Hydroxy ethyl Thiamin diphosphate + Pyruvate in the cytosol. 2-Acetolactate pyruvate-lyase (carboxylating) (EC 2.2.1.6), encoded by 1125635.3.4290_7.peg or 1125635.3.4291_6.peg or 1125635.3.4385_6.peg or 1125635.3.4386_7.peg or 1125635.3.447_6.peg or 1125635.3.448_7.peg. MetaNetX MNXR70454.
- S-Acetyldihydrolipoamide + Thiamine diphosphate => Hydroxy ethyl Thiamin diphosphate + lipoamide in the cytosol. Lipoamide synthase (EC 1.2.4.1), encoded by EC2733950_RS02505. MetaNetX MNXR79609.
- 3-Carboxy-2-hydroxy-4-methylpentanoate + Nicotinamide adenine dinucleotide <=> 3-Carboxy-4-methyl-2-oxopentanoate + proton + Nicotinamide adenine dinucleotide - reduced in the cytosol. 3-isopropylmalate dehydrogenase (EC 1.1.1.85), encoded by 1125635.3.442.peg. MetaNetX MNXR3132.
- 3-Carboxy-4-methyl-2-oxopentanoate + proton => 4-methyl-2-oxopentanoate + Carbon dioxide in the cytosol. 2-Oxo-4-methyl-3-carboxypentanoate decarboxylation (EC 1.1.1.85), no gene assigned. MetaNetX MNXR3962.
- 3-Carboxy-2-hydroxy-4-methylpentanoate <=> 2-Isopropylmaleate + Water in the cytosol. 3-isopropylmalate dehydratase (EC 4.2.1.33), encoded by 1125635.3.440_16.peg or 1125635.3.441_15.peg. MetaNetX MNXR3134.
- 2-Isopropylmaleate + Water <=> 3-Carboxy-3-hydroxy-4-methylpentanoate in the cytosol. 2-isopropylmalate hydratase (EC 4.2.1.33), encoded by 1125635.3.440_16.peg or 1125635.3.441_15.peg. MetaNetX MNXR3133.
- (R)-2,3-Dihydroxy-3-methylbutanoate + Nicotinamide adenine dinucleotide phosphate <=> (S)-2-Acetolactate + proton + Nicotinamide adenine dinucleotide phosphate - reduced in the cytosol. ketol-acid reductoisomerase (2,3-dihydroxy-3-methylbutanoate) (EC 1.1.1.86), encoded by 1125635.3.4391.peg. MetaNetX MNXR69294.
- (S)-2-Acetolactate <=> 2-Oxo-3-hydroxyisovalerate in the cytosol. (S)-2-Acetolactate isomerase (EC 5.4.99.3, 1.1.1.86), encoded by 1125635.3.4391.peg. MetaNetX MNXR74397.
- (R)-2,3-Dihydroxy-3-methylbutanoate + Nicotinamide adenine dinucleotide phosphate <=> 2-Oxo-3-hydroxyisovalerate + proton + Nicotinamide adenine dinucleotide phosphate - reduced in the cytosol. ketol-acid reductoisomerase (2,3-dihydroxy-3-methylbutanoate) (EC 1.1.1.86), encoded by 1125635.3.4391.peg. MetaNetX MNXR74267.
- 2-methylacetoacetyl-CoA(4-) + Coenzyme A => Acetyl-CoA + Propanoyl-CoA in the cytosol. 2-Methylacetyl-CoA thiolase (EC 2.3.1.16), encoded by EC2733950_RS22560 or EC2733950_RS14360 or WP_001401395.1 or WP_000531952.1. MetaNetX MNXR342.
- proton + (S)-methylmalonyl-CoA(5-) => Carbon dioxide + Propanoyl-CoA in the cytosol. Methylmalonyl Coenzyme A Decarboxylase (EC 4.1.1.9), encoded by WP_000122080.1 or EC2733950_RS17275. MetaNetX MNXR74464.
- L-erythro-3-Methylmalyl-CoA <=> Water + proton + Mesaconyl-CoA in the cytosol. (2R,3S)-2-methylmalyl-CoA hydro-lyase (2-methylfumaryl-CoA-forming), encoded by EC2733950_RS22565 or EC2733950_RS14355.

Subsystem: Valine, leucine, and isoleucine metabolism